Lipoic acid metabolism in an organism or community that the file does not name
Subsystem of model_acaldus_new (ruirnunes/MicrobialCommunity), a genome-scale metabolic model of an organism or community that the file does not name. It holds 4 reactions and 2 genes.

1. Octanoyl-[acp] + Lipoyl-carrier protein E2 <=> [Lipoyl-carrier protein E2]-N6-octanoyl-L-lysine + Acyl-carrier protein, EC 2.3.1.181
   Lipoyl-carrier protein E2 + Octanoyl-[acp] <-> Acyl-carrier protein + [Lipoyl-carrier protein E2]-N6-octanoyl-L-lysine  (inside)
   Genes: AEK59026

2. Octanoyl-[acp] + Glycine cleavage system H <=> [Glycine cleavage system H]-N6-octanoyl-L-lysine + Acyl-carrier protein, EC 2.3.1.181
   Glycine cleavage system H + Octanoyl-[acp] <-> Acyl-carrier protein + [Glycine cleavage system H]-N6-octanoyl-L-lysine  (inside)
   Genes: AEK59026

3. [Glycine cleavage system H]-N6-octanoyl-L-lysine + [Fe-S] cluster scaffold protein carrying a [4Fe-4S]2+ cluster + 2 S-Adenosyl-L-methionine + 2 Reduced [2Fe-2S] ferredoxin + 8 H+ <=> Dihydrolipoylprotein + [Fe-S] cluster scaffold protein + 2 Hydrogen sulfide + 4 Fe2+ + 2 L-Methionine + 2 5'-Deoxyadenosine + 2 Oxidized [2Fe-2S] ferredoxin, EC 2.8.1.8
   2 Reduced [2Fe-2S] ferredoxin + 8 H+ + 2 S-Adenosyl-L-methionine + [Glycine cleavage system H]-N6-octanoyl-L-lysine + [Fe-S] cluster scaffold protein carrying a [4Fe-4S]2+ cluster <-> [Fe-S] cluster scaffold protein + 2 L-Methionine + 2 Hydrogen sulfide + Dihydrolipoylprotein + 4 Fe2+ + 2 Oxidized [2Fe-2S] ferredoxin + 2 5'-Deoxyadenosine  (inside)
   Genes: AEK59027

4. [Lipoyl-carrier protein E2]-N6-octanoyl-L-lysine + [Fe-S] cluster scaffold protein carrying a [4Fe-4S]2+ cluster + 2 S-Adenosyl-L-methionine + 2 Reduced [2Fe-2S] ferredoxin + 8 H+ <=> Enzyme N6-(dihydrolipoyl)lysine + [Fe-S] cluster scaffold protein + 2 Hydrogen sulfide + 4 Fe2+ + 2 L-Methionine + 2 5'-Deoxyadenosine + 2 Oxidized [2Fe-2S] ferredoxin, EC 2.8.1.8
   2 Reduced [2Fe-2S] ferredoxin + 8 H+ + 2 S-Adenosyl-L-methionine + [Lipoyl-carrier protein E2]-N6-octanoyl-L-lysine + [Fe-S] cluster scaffold protein carrying a [4Fe-4S]2+ cluster <-> [Fe-S] cluster scaffold protein + Enzyme N6-(dihydrolipoyl)lysine + 2 L-Methionine + 2 Hydrogen sulfide + 4 Fe2+ + 2 Oxidized [2Fe-2S] ferredoxin + 2 5'-Deoxyadenosine  (inside)
   Genes: AEK59027

Genes: AEK59026, AEK59027